AGORA2 Staphylococcus epidermidis AU12 03: Transport, extracellular (part 1 of 2)
Organism: Staphylococcus epidermidis AU12 03
176 reactions and 132 genes.

reaction | equation | compartment | EC | gene rule | PMID
2OBUTt2r: 2-Oxobutanoate transport via proton symport, reversible | 2-Oxobutanoate [extracellular space] + H+ [extracellular space] ⇌ 2-Oxobutanoate [cytosol] + H+ [cytosol] | several | - | - | -
ACALDt: Acetaldehyde Reversible Transport | Acetaldehyde [extracellular space] ⇌ Acetaldehyde [cytosol] | several | - | - | -
ACGApts: N-Acetyl-D-glucosamine transport via PEP:Pyr PTS | N-acetyl-D-glucosamine [extracellular space] + Phosphoenolpyruvate [cytosol] → N-acetyl-D-glucosamine 6-phosphate(2-) [cytosol] + Pyruvate [cytosol] | several | 2.7.1.69 | unknown gene and B440_RS10545 and B440_RS10545 and B440_RS07645 | -
ACTNdiff: R acetoin diffusion | (R)-Acetoin [extracellular space] ⇌ (R)-Acetoin [cytosol] | several | - | - | -
ACtr: acetate transporter | Acetate [extracellular space] ⇌ Acetate [cytosol] | several | - | - | -
ADNCNT3tc: Adenosine Transport Cnt3 | Adenosine [extracellular space] + H+ [extracellular space] ⇌ Adenosine [cytosol] + H+ [cytosol] | several | - | B440_RS05280 | -
ADOCBLabc: Adenosylcobalamin transport via ABC system | Adenosylcobalamin [extracellular space] + ATP [cytosol] + H2O [cytosol] → Adenosylcobalamin [cytosol] + ADP [cytosol] + H+ [cytosol] + phosphate [cytosol] | several | - | 1220510.3.1203_55.peg | -
AKGt2r: 2-oxoglutarate reversible transport via symport | 2-Oxoglutarate [extracellular space] + H+ [extracellular space] ⇌ 2-Oxoglutarate [cytosol] + H+ [cytosol] | several | - | B440_RS02840 | -
ALAASPabc: L-alanyl-L-aspartate transport via ABC system | L-alanyl-L-aspartate [extracellular space] + ATP [cytosol] + H2O [cytosol] → ADP [cytosol] + L-alanyl-L-aspartate [cytosol] + H+ [cytosol] + phosphate [cytosol] | several | - | B440_RS07145 or B440_RS07135 or B440_RS07140 or B440_RS02625 or B440_RS07150 | -
ALAGLNabc: L-alanyl-L-glutamine transport via ABC system | L-alanyl-L-glutamine [extracellular space] + ATP [cytosol] + H2O [cytosol] → ADP [cytosol] + L-alanyl-L-glutamine [cytosol] + H+ [cytosol] + phosphate [cytosol] | several | - | B440_RS07145 or B440_RS07135 or B440_RS07140 or B440_RS02625 or B440_RS07150 | -
ALAGLUabc: L-alanyl-L-glutamate transport via ABC system | L-alanyl-L-glutamate [extracellular space] + ATP [cytosol] + H2O [cytosol] → ADP [cytosol] + L-alanyl-L-glutamate [cytosol] + H+ [cytosol] + phosphate [cytosol] | several | - | B440_RS07145 or B440_RS07135 or B440_RS07140 or B440_RS02625 or B440_RS07150 | -
ALAGLYabc: L-alanylglycine transport via ABC system | L-alanylglycine [extracellular space] + ATP [cytosol] + H2O [cytosol] → ADP [cytosol] + L-alanylglycine [cytosol] + H+ [cytosol] + phosphate [cytosol] | several | - | B440_RS07145 or B440_RS07135 or B440_RS07140 or B440_RS02625 or B440_RS07150 | -
ALAHISabc: L-alanyl-L-histidine transport via ABC system | L-alanyl-L-histidine [extracellular space] + ATP [cytosol] + H2O [cytosol] → ADP [cytosol] + L-alanyl-L-histidine [cytosol] + H+ [cytosol] + phosphate [cytosol] | several | - | B440_RS07145 or B440_RS07135 or B440_RS07140 or B440_RS02625 or B440_RS07150 | -
ALALEUabc: L-alanyl-L-leucine transport via ABC system | L-alanyl-L-leucine [extracellular space] + ATP [cytosol] + H2O [cytosol] → ADP [cytosol] + L-alanyl-L-leucine [cytosol] + H+ [cytosol] + phosphate [cytosol] | several | - | B440_RS07145 or B440_RS07135 or B440_RS07140 or B440_RS02625 or B440_RS07150 | -
ALAPAT4te: Transport of Alanine via Pat4 | L-alanine [extracellular space] ⇌ L-alanine [cytosol] | several | - | 1220510.3.123.peg or 1220510.3.1428.peg or 1220510.3.1548.peg | -
ALATHRabc: L-alanyl-L-threonine transport via ABC system | L-alanyl-L-threonine [extracellular space] + ATP [cytosol] + H2O [cytosol] → ADP [cytosol] + L-alanyl-L-threonine [cytosol] + H+ [cytosol] + phosphate [cytosol] | several | - | B440_RS07145 or B440_RS07135 or B440_RS07140 or B440_RS02625 or B440_RS07150 | -
ALAt2: L-alanine transport in via proton symport | L-alanine [extracellular space] + H+ [extracellular space] → L-alanine [cytosol] + H+ [cytosol] | several | - | B440_RS08875 | -
ARBTpts: arbutin transport via PEP:Pyr PTS | Arbutin [extracellular space] + Phosphoenolpyruvate [cytosol] → Arbutin 6-phosphate [cytosol] + Pyruvate [cytosol] | several | - | unknown genes and B440_RS07645 | -
ARSENBabc: arsenobetaine transport in via ABC system | Arsenobetaine [extracellular space] + ATP [cytosol] + H2O [cytosol] → ADP [cytosol] + Arsenobetaine [cytosol] + H+ [cytosol] + phosphate [cytosol] | several | - | B440_RS06290 and unknown genes | -
ARSENBt2: arsenobetaine transport in via proton symport | Arsenobetaine [extracellular space] + H+ [extracellular space] ⇌ Arsenobetaine [cytosol] + H+ [cytosol] | several | - | B440_RS08840 or B440_RS02870 | -
ASO3t: arsenite transport via diffusion | arsenite [extracellular space] ⇌ arsenite [cytosol] | several | - | B440_RS05520 or B440_RS05525 or B440_RS02375 | -
ASO4t: Arsenate transport via permease | arsenate [extracellular space] ⇌ arsenate [cytosol] | several | - | B440_RS05525 or B440_RS02375 or B440_RS05520 | -
ASPt2r: L-aspartate reversible transport via proton symport | L-aspartate [extracellular space] + H+ [extracellular space] ⇌ L-aspartate [cytosol] + H+ [cytosol] | several | - | B440_RS04300 | -
BZAMt2r: Benzamide transport via proton symport | Benzamide [extracellular space] + H+ [extracellular space] ⇌ Benzamide [cytosol] + H+ [cytosol] | several | - | - | -
BZte: beta-glucuronidase reaction product export Benzoate | benzoate [cytosol] → benzoate [extracellular space] | several | - | - | -
CAt4i: Calcium transport via proton antiport, irreversible | calcium(2+) [extracellular space] + H+ [cytosol] → calcium(2+) [cytosol] + H+ [extracellular space] | several | - | - | -
CD2abc1: cadmium transport out via ABC system | ATP [cytosol] + Cadmium [cytosol] + H2O [cytosol] → ADP [cytosol] + Cadmium [extracellular space] + H+ [cytosol] + phosphate [cytosol] | several | 3.6.3.3, 3.6.3.46 | B440_RS00420 | -
CD2t6r: cadmium transport out via antiport, reversible | Cadmium [cytosol] + H+ [extracellular space] + potassium [extracellular space] ⇌ Cadmium [extracellular space] + H+ [cytosol] + potassium [cytosol] | several | - | B440_RS00405 | -
Kt1r: potassium transport via uniport reversible (facilitated diffusion) | potassium [extracellular space] ⇌ potassium [cytosol] | several | - | - | -
Kt3: potassium proton antiporter irreversible | H+ [extracellular space] + potassium [cytosol] → H+ [cytosol] + potassium [extracellular space] | several | - | B440_RS07665 | -
ZN2t4: Zinc transport out via antiport | H+ [extracellular space] + potassium [extracellular space] + Zinc [cytosol] ⇌ H+ [cytosol] + potassium [cytosol] + Zinc [extracellular space] | several | - | B440_RS00405 | -
NH4t4: ammonium transport out via K+ antiport | potassium [cytosol] + Ammonium [extracellular space] → potassium [extracellular space] + Ammonium [cytosol] | several | - | B440_RS01535 | -
ZNabc: zinc transport via ABC system | ATP [cytosol] + H2O [cytosol] + Zinc [extracellular space] → ADP [cytosol] + H+ [cytosol] + phosphate [cytosol] + Zinc [cytosol] | several | 3.6.3.5 | B440_RS09790 and B440_RS02575 and B440_RS09785 | -
CGLYabc: L-cysteinylglycine transport via ABC system | ATP [cytosol] + L-cysteinylglycine [extracellular space] + H2O [cytosol] → ADP [cytosol] + L-cysteinylglycine [cytosol] + H+ [cytosol] + phosphate [cytosol] | several | - | B440_RS07145 or B440_RS07135 or B440_RS07140 or B440_RS02625 or B440_RS07150 | -
CHLabc: choline transport via ABC system | ATP [cytosol] + Choline [extracellular space] + H2O [cytosol] → ADP [cytosol] + Choline [cytosol] + H+ [cytosol] + phosphate [cytosol] | several | - | ((B440_RS02695 or B440_RS04045) and (B440_RS04055 or B440_RS02705) and (B440_RS04050 or B440_RS02700) and (B440_RS04060 or B440_RS02710)) or B440_RS06295 | -
CHLt2r: choline transport via proton symport, reversible | Choline [extracellular space] + H+ [extracellular space] ⇌ Choline [cytosol] + H+ [cytosol] | several | - | B440_RS03375 | -
CHOLabc: Choline ABC transport | ATP [cytosol] + Choline sulfate [extracellular space] + H2O [cytosol] → ADP [cytosol] + Choline sulfate [cytosol] + H+ [cytosol] + phosphate [cytosol] | several | - | (B440_RS02710 or B440_RS04060) and (B440_RS02700 or B440_RS04050) and (B440_RS04045 or B440_RS02695) and (B440_RS02705 or B440_RS04055) | -
CO2t: CO2 Transporter via Diffusion | CO2 [extracellular space] ⇌ CO2 [cytosol] | several | - | - | -
COBALTt5: cobalt transport in/out via permease (no H+) | Co2+ [cytosol] ⇌ Co2+ [extracellular space] | several | - | B440_RS04465 or B440_RS04325 | -
CRNabc: L-carnitine transport via ABC system | ATP [cytosol] + L-Carnitine [extracellular space] + H2O [cytosol] → ADP [cytosol] + L-Carnitine [cytosol] + H+ [cytosol] + phosphate [cytosol] | several | - | (B440_RS04055 or B440_RS02705) and (B440_RS04045 or B440_RS02695) and (B440_RS04050 or B440_RS02700) and (B440_RS02710 or B440_RS04060) | -
CTBTabc: Crotono-betaine ABC transport | ATP [cytosol] + crotonobetaine [extracellular space] + H2O [cytosol] → ADP [cytosol] + crotonobetaine [cytosol] + H+ [cytosol] + phosphate [cytosol] | several | - | unknown genes and B440_RS06290 | -
CYSt2r: L-cysteine reversible transport via proton symport | L-cysteine [extracellular space] + H+ [extracellular space] ⇌ L-cysteine [cytosol] + H+ [cytosol] | several | - | - | -
CYTDt2r: Cytidine Transport in via Proton Symport, Reversible | Cytidine [extracellular space] + H+ [extracellular space] ⇌ Cytidine [cytosol] + H+ [cytosol] | several | - | B440_RS05280 | -
DACTt3: diacetyl transport out via proton antiport | Diacetyl [cytosol] + H+ [extracellular space] → Diacetyl [extracellular space] + H+ [cytosol] | several | - | - | -
DADNt2r: deoxyadenosine transport in via proton symport reversible | 2-deoxyadenosine [extracellular space] + H+ [extracellular space] ⇌ 2-deoxyadenosine [cytosol] + H+ [cytosol] | several | - | B440_RS05280 and unknown gene | -
DALAt2r: D-Alanine Transport via Proton Symport | D-alanine [extracellular space] + H+ [extracellular space] ⇌ D-alanine [cytosol] + H+ [cytosol] | several | - | (B440_RS03545 or B440_RS04110 or WP_001830761.1 or B440_RS10400) or B440_RS08875 or ((B440_RS03545 or B440_RS10400 or WP_001830761.1 or B440_RS04110) and unknown gene) | -
DCYTt2r: deoxycytidine transport in via proton symport reversible | Deoxycytidine [extracellular space] + H+ [extracellular space] ⇌ Deoxycytidine [cytosol] + H+ [cytosol] | several | - | B440_RS05280 | -
DEXTRINabc: Dextrin uptake via ABC transporter | ATP [cytosol] + Dextrin [extracellular space] + H2O [cytosol] → ADP [cytosol] + Dextrin [cytosol] + H+ [cytosol] + phosphate [cytosol] | several | - | - | -
DFDCYTDabc: Gemcitabine (2,2-difluorodeoxycytidine) Purine nucleoside ABC transporter | ATP [cytosol] + Gemcitabine [extracellular space] + H2O [cytosol] → ADP [cytosol] + Gemcitabine [cytosol] + H+ [cytosol] + phosphate [cytosol] | several | - | - | -
DFDURIte: 2,2-Difluorodeoxyuridine export | 2,2-Difluorodeoxyuridine [cytosol] → 2,2-Difluorodeoxyuridine [extracellular space] | several | - | - | -
DGSNt2: deoxyguanosine transport in via proton symport | Deoxyguanosine [extracellular space] + H+ [extracellular space] → Deoxyguanosine [cytosol] + H+ [cytosol] | several | - | B440_RS05280 | -
DINSt2: deoxyinosine transport in via proton symport | Deoxyinosine [extracellular space] + H+ [extracellular space] → Deoxyinosine [cytosol] + H+ [cytosol] | several | - | B440_RS05280 | -
DOPA34DHPHEt: L-Dopa/Dopamine antiport | L-dopa [extracellular space] + Dopamine [cytosol] ⇌ L-dopa [cytosol] + Dopamine [extracellular space] | several | - | 1220510.3.2176.peg | -
DOPA34DHPHEt6: L-Dopa/Dopamine antiport via Na+ and proton | L-dopa [extracellular space] + Dopamine [cytosol] + H+ [cytosol] + Sodium [extracellular space] ⇌ L-dopa [cytosol] + Dopamine [extracellular space] + H+ [extracellular space] + Sodium [cytosol] | several | - | 1220510.3.2177.peg | -
DRIBabc: Deoxyribose transport via ABC system | ATP [cytosol] + 2-deoxy-D-ribose [extracellular space] + H2O [cytosol] → ADP [cytosol] + 2-deoxy-D-ribose [cytosol] + H+ [cytosol] + phosphate [cytosol] | several | - | unknown genes and B440_RS03735 and unknown gene | -
DSERt2r: d_Serine transport via proton symport | H+ [extracellular space] + D-serine [extracellular space] ⇌ H+ [cytosol] + D-serine [cytosol] | several | - | B440_RS04110 or WP_001830761.1 or B440_RS10400 or B440_RS03545 | -
DURIt2: deoxyuridine transport in via proton symport | Deoxyuridine [extracellular space] + H+ [extracellular space] → Deoxyuridine [cytosol] + H+ [cytosol] | several | - | B440_RS05280 | -
D_LACt2: D-Lactate Transport via Proton Symport | H+ [extracellular space] + D-lactate [extracellular space] ⇌ H+ [cytosol] + D-lactate [cytosol] | several | - | - | -
ETOHt2r: ethanol reversible transport via proton symport | Ethanol [extracellular space] + H+ [extracellular space] ⇌ Ethanol [cytosol] + H+ [cytosol] | several | - | - | -
F1PPt: Fucose 1-phosphate transport via phosphate antiport | L-Fucose 1-phosphate [extracellular space] + 2 phosphate [cytosol] ⇌ L-Fucose 1-phosphate [cytosol] + 2 phosphate [extracellular space] | several | - | B440_RS02475 | -
FE2abc: iron (II) transport via ABC system | ATP [cytosol] + Fe2+ [extracellular space] + H2O [cytosol] → ADP [cytosol] + Fe2+ [cytosol] + H+ [cytosol] + phosphate [cytosol] | several | - | B440_RS02565 or (feoB [WP_001832356.1] or B440_RS03605) | -
FE3abc: iron (III) transport via ABC system | ATP [cytosol] + Fe3+ [extracellular space] + H2O [cytosol] → ADP [cytosol] + Fe3+ [cytosol] + H+ [cytosol] + phosphate [cytosol] | several | 3.6.3.30 | - | -
FECRMabc: Ferrichrome transport via ABC module | ATP [cytosol] + Ferrichrome [extracellular space] + H2O [cytosol] → ADP [cytosol] + Ferrichrome [cytosol] + H+ [cytosol] + phosphate [cytosol] | several | - | ((B440_RS06365 or B440_RS06360) and B440_RS06370 and B440_RS06375) or (B440_RS05205 and B440_RS05210) or B440_RS05200 | -
FEDCabc: iron (III) dicitrate transport via ABC system | ATP [cytosol] + 2 Citrate [extracellular space] + Fe3+ [extracellular space] + H2O [cytosol] → ADP [cytosol] + 2 Citrate [cytosol] + Fe3+ [cytosol] + H+ [cytosol] + phosphate [cytosol] | several | - | B440_RS05765 | -
FORt2r: formate transport in via proton symport | Formate [extracellular space] + H+ [extracellular space] ⇌ Formate [cytosol] + H+ [cytosol] | several | - | B440_RS04205 | -
FRUpts: D-fructose transport via PEP:Pyr PTS | D-Fructose [extracellular space] + Phosphoenolpyruvate [cytosol] → D-Fructose 1-phosphate [cytosol] + Pyruvate [cytosol] | several | - | unknown gene and B440_RS06175 and B440_RS06175 and B440_RS06175 and B440_RS07645 | -
G6Pt6_2: Glucose-6-phosphate transport via phosphate antiport | D-Glucose 6-phosphate [extracellular space] + 2 phosphate [cytosol] → D-Glucose 6-phosphate [cytosol] + 2 phosphate [extracellular space] | several | - | B440_RS02475 | -
GALTpts: Galactitol transport via PEP:Pyr PTS | galactitol [extracellular space] + Phosphoenolpyruvate [cytosol] → Galactitol 1-phosphate [cytosol] + Pyruvate [cytosol] | several | - | unknown genes and B440_RS07645 | -
GAMpts: D-glucosamine transport via PEP:Pyr PTS | D-Glucosamine [extracellular space] + Phosphoenolpyruvate [cytosol] → D-Glucosamine 6-phosphate [cytosol] + Pyruvate [cytosol] | several | - | unknown gene and B440_RS07645 | -
GBBTNabc: gbbtn[c] ABC transport | ATP [cytosol] + gamma-butyrobetaine [extracellular space] + H2O [cytosol] → ADP [cytosol] + gamma-butyrobetaine [cytosol] + H+ [cytosol] + phosphate [cytosol] | several | - | unknown gene and B440_RS06290 and unknown gene | -
GCALDt: Glycoaldehydye reversible transport | glycolaldehyde [extracellular space] ⇌ glycolaldehyde [cytosol] | several | - | - | -
GLCNt2r: D-gluconate transport via proton symport, reversible | D-gluconate [extracellular space] + H+ [extracellular space] ⇌ D-gluconate [cytosol] + H+ [cytosol] | several | - | B440_RS03915 | -
GLCabc: D-glucose transport via ABC system | ATP [cytosol] + D-glucose [extracellular space] + H2O [cytosol] → ADP [cytosol] + D-glucose [cytosol] + H+ [cytosol] + phosphate [cytosol] | several | 3.6.3.17 | - | -
GLCpts: D-glucose transport via PEP:Pyr PTS | D-glucose [extracellular space] + Phosphoenolpyruvate [cytosol] → D-Glucose 6-phosphate [cytosol] + Pyruvate [cytosol] | several | - | (B440_RS03665 and (B440_RS03665 or B440_RS09200) and B440_RS03665) or ((B440_RS09200 or B440_RS03665) and B440_RS07645 and B440_RS03665 and unknown gene and B440_RS03665) | -
GLUabc: L-glutamate transport via ABC system | ATP [cytosol] + L-glutamate [extracellular space] + H2O [cytosol] → ADP [cytosol] + L-glutamate [cytosol] + H+ [cytosol] + phosphate [cytosol] | several | 3.6.3.21 | B440_RS11035 | -
GLUt2r: L-glutamate transport via proton symport, reversible | L-glutamate [extracellular space] + H+ [extracellular space] ⇌ L-glutamate [cytosol] + H+ [cytosol] | several | - | B440_RS04300 | -
GLYASNabc: Glycyl-L-asparagine transport via ABC system | ATP [cytosol] + Glycyl-L-asparagine [extracellular space] + H2O [cytosol] → ADP [cytosol] + Glycyl-L-asparagine [cytosol] + H+ [cytosol] + phosphate [cytosol] | several | - | B440_RS07145 or B440_RS07135 or B440_RS07140 or B440_RS02625 or B440_RS07150 | -
GLYASPabc: Glycyl-L-aspartate transport via ABC system | ATP [cytosol] + Glycyl-L-aspartate [extracellular space] + H2O [cytosol] → ADP [cytosol] + Glycyl-L-aspartate [cytosol] + H+ [cytosol] + phosphate [cytosol] | several | - | B440_RS07145 or B440_RS07135 or B440_RS07140 or B440_RS02625 or B440_RS07150 | -
GLYBabc: Glycine betaine transport via ABC system | ATP [cytosol] + glycine betaine [extracellular space] + H2O [cytosol] → ADP [cytosol] + glycine betaine [cytosol] + H+ [cytosol] + phosphate [cytosol] | several | - | (B440_RS06290 and unknown genes or B440_RS06290 | -
GLYBt2r: Glycine betaine transport via proton symport, reversible | glycine betaine [extracellular space] + H+ [extracellular space] ⇌ glycine betaine [cytosol] + H+ [cytosol] | several | - | B440_RS08840 or B440_RS02870 | -
GLYC3Pti: glycerol-3-phosphate transport in via proton symport irreversible | Glycerol 3-phosphate [extracellular space] + H+ [extracellular space] → Glycerol 3-phosphate [cytosol] + H+ [cytosol] | several | - | B440_RS03900 or glpT [WP_001831473.1] | -
GLYCYSabc: Gly-Cys ABC transporter | ATP [cytosol] + Gly-Cys [extracellular space] + H2O [cytosol] → ADP [cytosol] + Gly-Cys [cytosol] + H+ [cytosol] + phosphate [cytosol] | several | - | B440_RS07145 or B440_RS07135 or B440_RS07140 or B440_RS02625 or B440_RS07150 | -
GLYCt: Glycerol Transport via Channel | Glycerol [cytosol] ⇌ Glycerol [extracellular space] | several | - | B440_RS08600 | -
GLYGLNabc: Glycyl-L-glutamine transport via ABC system | ATP [cytosol] + Glycyl-L-glutamine [extracellular space] + H2O [cytosol] → ADP [cytosol] + Glycyl-L-glutamine [cytosol] + H+ [cytosol] + phosphate [cytosol] | several | - | B440_RS07145 or B440_RS07135 or B440_RS07140 or B440_RS02625 or B440_RS07150 | -
GLYGLUabc: Glycyl-L-glutamate transport via ABC system | ATP [cytosol] + Glycyl-L-glutamate [extracellular space] + H2O [cytosol] → ADP [cytosol] + Glycyl-L-glutamate [cytosol] + H+ [cytosol] + phosphate [cytosol] | several | - | B440_RS07145 or B440_RS07135 or B440_RS07140 or B440_RS02625 or B440_RS07150 | -
GLYLEUPEPT1tc: Transport of Glycylleucine by the Apical Pept1 Amino Acid Transporters | Glycylleucine [extracellular space] + H+ [extracellular space] → Glycylleucine [cytosol] + H+ [cytosol] | several | - | B440_RS07145 or B440_RS07135 or B440_RS07140 or B440_RS02625 or B440_RS07150 | -